Organism: Mus musculus
Category: Metabolite Pathway / Metabolic
Propagated by homology from SMP0033857

Summary
A triglyceride (TG, triacylglycerol, TAG, or triacylglyceride) is an ester derived from glycerol and three fatty acids. Triglycerides are the main constituents of body fat in humans and other animals, as well as vegetable fat. They are also present in the blood to enable the bidirectional transference of adipose fat and blood glucose from the liver, and are a major component of human skin oils (Wikipedia). De novo biosynthesis of triglycerides is also known as the phosphatidic acid pathway, and it is mainly associated with the liver and adipose tissue. All membrane-localized enzymes are coloured dark green in the image. First, dihydroxyacetone phosphate (or glycerone phosphate) from glycolysis is used by the cytosolic enzyme glycerol-3-phosphate dehydrogenase [NAD(+)] to synthesize sn-glycerol 3-phosphate. Second, the mitochondrial outer membrane enzyme glycerol-3-phosphate acyltransferase esterifies an acyl-group to the sn-1 position of sn-glycerol 3-phosphate to form 1-acyl-sn-glycerol 3-phosphate (lysophosphatidic acid or LPA). The next three steps are localized to the endoplasmic reticulum membrane. The enzyme 1-acyl-sn-glycerol-3-phosphate acyltransferase converts LPA into phosphatidic acid (1,2-diacyl-sn-glycerol 3-phosphate) by esterifying an acyl-group to the sn-2 position of the glycerol backbone. Next, magnesium-dependent phosphatidate phosphatase catalyzes the conversion of phosphatidic acid into diacylglycerol. Last, the enzyme diacylglycerol O-acyltransferase synthesizes triacylglycerol from diacylglycerol and a fatty acyl-CoA.

Steps
1. NADH + Dihydroxyacetone phosphate + Hydrogen Ion => NAD + Glycerol 3-phosphate; catalyst: Glycerol-3-phosphate dehydrogenase [NAD(+)], cytoplasmic (Gpd1)
2. Eicosanoyl-CoA + Glycerol 3-phosphate => Coenzyme A + LPA(20:0/0:0); catalyst: Glycerol-3-phosphate acyltransferase 1, mitochondrial (Gpam)
3. Transport: LPA(20:0/0:0) [Mitochondrial Outer Membrane] => LPA(20:0/0:0) [Endoplasmic Reticulum Membrane]
4. LPA(20:0/0:0) + Heneicosanoyl-CoA => Coenzyme A + PA(20:0/21:0); catalyst: 1-acyl-sn-glycerol-3-phosphate acyltransferase beta (Agpat2)
5. Water + PA(20:0/21:0) => DG(20:0/21:0/0:0) + Phosphate; catalyst: Phosphatidate phosphatase LPIN1 (Lpin1)
6. Anteisopentadecanoyl-CoA + DG(20:0/21:0/0:0) => Coenzyme A + TG(20:0/21:0/a-15:0); catalyst: Diacylglycerol O-acyltransferase 1 (Dgat1)

Linked pathways
Glycolysis via Dihydroxyacetone phosphate

Proteins
Diacylglycerol O-acyltransferase 1 (Dgat1, Q9Z2A7); Glycerol-3-phosphate acyltransferase 1, mitochondrial (Gpam, Q61586); Phosphatidate phosphatase LPIN1 (Lpin1, Q91ZP3); 1-acyl-sn-glycerol-3-phosphate acyltransferase beta (Agpat2, Q8K3K7); Glycerol-3-phosphate dehydrogenase [NAD(+)], cytoplasmic (Gpd1, P13707)

Metabolites
Anteisopentadecanoyl-CoA; Coenzyme A; DG(20:0/21:0/0:0); Dihydroxyacetone phosphate; Eicosanoyl-CoA; Glycerol 3-phosphate; Heneicosanoyl-CoA; Hydrogen Ion; LPA(20:0/0:0); NAD; NADH; PA(20:0/21:0); Phosphate; TG(20:0/21:0/a-15:0); Water

References
PMID 8944226, PMID 3027100, PMID 3755721, PMID 3015943, PMID 11792863, PMID 11138012, PMID 16141072

Pathway: De Novo Triacylglycerol Biosynthesis TG(20:0/21:0/a-15:0) (SMP0101921, PW102961)